Cardiolipin Biosynthesis CL(a-13:0/a-25:0/a-15:0/a-15:0) (SMP0044972, PW045876)

Organism: Homo sapiens
Category: Disease

Summary:
Cardiolipin (CL) is an important component of the inner mitochondrial membrane where it constitutes about 20% of the total lipid composition. It is essential for the optimal function of numerous enzymes that are involved in mitochondrial energy metabolism. (Wikipedia) Cardiolipin biosynthesis occurs mainly in the mitochondria, but there also exists an alternative synthesis route for CDP-diacylglycerol that takes place in the endoplasmic reticulum. This second route may supplement this pathway. All membrane-localized enzymes are coloured dark green in the image. First, dihydroxyacetone phosphate (or glycerone phosphate) from glycolysis is used by the cytosolic enzyme glycerol-3-phosphate dehydrogenase [NAD(+)] to synthesize sn-glycerol 3-phosphate. Second, the mitochondrial outer membrane enzyme glycerol-3-phosphate acyltransferase esterifies an acyl-group to the sn-1 position of sn-glycerol 3-phosphate to form 1-acyl-sn-glycerol 3-phosphate (lysophosphatidic acid or LPA). Third, the enzyme 1-acyl-sn-glycerol-3-phosphate acyltransferase converts LPA into phosphatidic acid (PA or 1,2-diacyl-sn-glycerol 3-phosphate) by esterifying an acyl-group to the sn-2 position of the glycerol backbone. PA is then transferred to the inner mitochondrial membrane to continue cardiolipin synthesis. Fourth, magnesium-dependent phosphatidate cytidylyltransferase catalyzes the conversion of PA into CDP-diacylglycerol. Fifth, CDP-diacylglycerol--glycerol-3-phosphate 3-phosphatidyltransferase synthesizes phosphatidylglycerophosphate (PGP). Sixth, phosphatidylglycerophosphatase and protein-tyrosine phosphatase dephosphorylates PGP to form phosphatidylglycerol (PG). Last, cardiolipin synthase catalyzes the synthesis of cardiolipin by transferring a phosphatidyl group from a second CDP-diacylglycerol to PG. It requires a divalent metal cation cofactor. Newly synthesized cardiolipins undergo remodeling, a process carried out by the enzyme tafazzin. A mutated tafazzin gene disrupts this post-synthetic remodeling and causes Barth syndrome (BTHS), an X-linked human disease (PMID: 16973164). BTHS patients seem to lack acyl specificity and consequently, many potential cardiolipin species can exist (PMID: 16226238).

Reactions and transport:
1. NADH + Dihydroxyacetone phosphate + Hydrogen Ion => NAD + Glycerol 3-phosphate; enzyme: Glycerol-3-phosphate dehydrogenase [NAD(+)], cytoplasmic (GPD1)
2. Anteisotridecanoyl-CoA + Glycerol 3-phosphate => Coenzyme A + LPA(a-13:0/0:0); enzyme: Glycerol-3-phosphate acyltransferase 1, mitochondrial (GPAM)
3. Anteisopentacosanoyl-CoA + LPA(a-13:0/0:0) => Coenzyme A + PA(a-13:0/a-25:0); enzyme: 1-acyl-sn-glycerol-3-phosphate acyltransferase epsilon (AGPAT5)
4. Cytidine triphosphate + PA(a-13:0/a-25:0) => CDP-DG(a-13:0/a-25:0) + Pyrophosphate; enzyme: Phosphatidate cytidylyltransferase 2 (CDS2); EC 2.7.7.41
5. CDP-DG(a-13:0/a-25:0) + Glycerol 3-phosphate => PGP(a-13:0/a-25:0) + Cytidine monophosphate; enzyme: CDP-diacylglycerol--glycerol-3-phosphate 3-phosphatidyltransferase, mitochondrial (PGS1); EC 2.7.8.5
6. PGP(a-13:0/a-25:0) + Water => PG(a-13:0/a-25:0) + Phosphate; enzyme: Phosphatidylglycerophosphatase and protein-tyrosine phosphatase 1 (PTPMT1)
7. PG(a-13:0/a-25:0) + CDP-DG(a-15:0/a-15:0) => Cytidine monophosphate + CL(a-13:0/a-25:0/a-15:0/a-15:0); enzyme: Cardiolipin synthase (CRLS1)

Linked pathways:
Glycolysis via Dihydroxyacetone phosphate

Proteins:
Phosphatidate cytidylyltransferase 2 (CDS2, O95674); Cardiolipin synthase (CRLS1, Q9UJA2); CDP-diacylglycerol--glycerol-3-phosphate 3-phosphatidyltransferase, mitochondrial (PGS1, Q32NB8); Glycerol-3-phosphate acyltransferase 1, mitochondrial (GPAM, Q9HCL2); Glycerol-3-phosphate dehydrogenase [NAD(+)], cytoplasmic (GPD1, P21695); Phosphatidylglycerophosphatase and protein-tyrosine phosphatase 1 (PTPMT1, Q8WUK0); 1-acyl-sn-glycerol-3-phosphate acyltransferase epsilon (AGPAT5, Q9NUQ2)

Metabolites:
Anteisopentacosanoyl-CoA; Anteisotridecanoyl-CoA; CDP-DG(a-13:0/a-25:0); CDP-DG(a-15:0/a-15:0); CL(a-13:0/a-25:0/a-15:0/a-15:0); Coenzyme A; Cytidine monophosphate; Cytidine triphosphate; Dihydroxyacetone phosphate; Glycerol 3-phosphate; Hydrogen Ion; LPA(a-13:0/0:0); NAD; NADH; PA(a-13:0/a-25:0); PG(a-13:0/a-25:0); PGP(a-13:0/a-25:0); Phosphate; Pyrophosphate; Water

References:
PMID 16678169, PMID 21173190, PMID 22409430, PMID 18238778, PMID 16460752, PMID 24549054, PMID 7772607, PMID 14702039, PMID 17974005